# Cardiolipin Biosynthesis CL(12:0/a-15:0/a-21:0/22:0) (SMP0192260)

Organism: Homo sapiens
Category: Metabolite Pathway / Metabolic

## Reactions among these elements
1. Dihydroxyacetone phosphate + NADH => Glycerol 3-phosphate + NAD; catalyst: Glycerol-3-phosphate dehydrogenase [NAD(+)], cytoplasmic (GPD1)
2. Lauroyl-CoA + Glycerol 3-phosphate => Coenzyme A + LysoPA(12:0/0:0); catalyst: Glycerol-3-phosphate acyltransferase (GPAM), glycerol-3-phosphate acyltransferase

## Proteins
Glycerol-3-phosphate dehydrogenase [NAD(+)], cytoplasmic (GPD1, P21695); 1-Acyl-sn-glycerol-3-phosphate acyltransferase epsilon (AGPAT5, Q9NUQ2); Phosphatidate cytidylyltransferase 2 (CDS2, O95674); CDP-diacylglycerol--glycerol-3-phosphate 3-phosphatidyltransferase, mitochondrial (PGS1, Q32NB8); Phosphatidylglycerophosphatase and protein-tyrosine phosphatase 1 (PTPMT1, Q8WUK0); Glycerol-3-phosphate acyltransferase

## Genes in the diagram
GPAM

## Metabolites
Anteisopentadecanoyl-CoA; Coenzyme A; Cytidine monophosphate; Cytidine triphosphate; Dihydroxyacetone phosphate; Glycerol 3-phosphate; Hydrogen Ion; Lauroyl-CoA; LysoPA(12:0/0:0); NAD; NADH; PG(16:0/16:0); Phosphate; Pyrophosphate; Water

## Description
Cardiolipin (CL) is an important component of the inner mitochondrial membrane where it constitutes about 20% of the total lipid composition. It is essential for the optimal function of numerous enzymes that are involved in mitochondrial energy metabolism (Wikipedia). Cardiolipin biosynthesis occurs mainly in the mitochondria, but there also exists an alternative synthesis route for CDP-diacylglycerol that takes place in the endoplasmic reticulum. This second route may supplement this pathway. All membrane-localized enzymes are coloured dark green in the image. First, dihydroxyacetone phosphate (or glycerone phosphate) from glycolysis is used by the cytosolic enzyme glycerol-3-phosphate dehydrogenase [NAD(+)] to synthesize sn-glycerol 3-phosphate. Second, the mitochondrial outer membrane enzyme glycerol-3-phosphate acyltransferase esterifies an acyl-group to the sn-1 position of sn-glycerol 3-phosphate to form 1-acyl-sn-glycerol 3-phosphate (lysophosphatidic acid or LPA). Third, the enzyme 1-acyl-sn-glycerol-3-phosphate acyltransferase converts LPA into phosphatidic acid (PA or 1,2-diacyl-sn-glycerol 3-phosphate) by esterifying an acyl-group to the sn-2 position of the glycerol backbone. PA is then transferred to the inner mitochondrial membrane to continue cardiolipin synthesis. Fourth, magnesium-dependent phosphatidate cytidylyltransferase catalyzes the conversion of PA into CDP-diacylglycerol. Fifth, CDP-diacylglycerol--glycerol-3-phosphate 3-phosphatidyltransferase synthesizes phosphatidylglycerophosphate (PGP). Sixth, phosphatidylglycerophosphatase and protein-tyrosine phosphatase dephosphorylates PGP to form phosphatidylglycerol (PG). Last, cardiolipin synthase catalyzes the synthesis of cardiolipin by transferring a phosphatidyl group from a second CDP-diacylglycerol to PG. It requires a divalent metal cation cofactor.

## References
PMID 16678169, PMID 21173190, PMID 22409430, PMID 18238778, PMID 16460752, PMID 24549054, PMID 7772607, PMID 14702039, PMID 17974005